Reactions with no subsystem in Pseudomonas aeruginosa PAO1 (part 2 of 4)
Subsystem of Pseudomonas_aeruginosa_PAO1_SEED_model (yw595/SEED), a genome-scale metabolic model of Pseudomonas aeruginosa PAO1. It holds 656 reactions and 461 genes.

reaction | equation | compartment | EC | gene rule | PMID
14-methyl-pentadecanoyl-ACP:[acyl-carrier-protein] transferase | CoA + 14-methyl-pentadecanoyl-ACP ⇌ fa6coa + ACP | cytosol | 2.3.1.0 | peg.2968 | -
isohexadecanoyl-1-acylglycerol-3-phosphate O-acyltransferase | fa6coa + 1-isohexadecanoyl-sn-glycerol 3-phosphate → CoA + 1,2-diisohexadecanoyl-sn-glycerol 3-phosphate | cytosol | 2.3.1.51 | (peg.2537) or (peg.5) | -
isohexadecanoyl-phosphatidate cytidylyltransferase | CTP + 1,2-diisohexadecanoyl-sn-glycerol 3-phosphate ⇌ PPi + CDP-1,2-diisohexadecanoylglycerol | cytosol | 2.7.7.41 | (peg.2536) or (peg.3651) | -
isohexadecanoyl-CDPdiacylglycerol:sn-glycerol-3-phosphate 3-phosphatidyltransferase | Glycerol-3-phosphate + CDP-1,2-diisohexadecanoylglycerol ⇌ CMP + Diisohexadecanoylphosphatidylglycerophosphate | cytosol | 2.7.8.5 | (peg.2541) or (peg.2584) | -
isohexadecanoyl-Phosphatidylglycerophosphate phosphohydrolase | H2O + Diisohexadecanoylphosphatidylglycerophosphate → Phosphate + H+ + Diisohexadecanoylphosphatidylglycerol | cytosol | 3.1.3.27 | peg.4049 | -
isohexadecanoyl-CDPdiacylglycerol-serine O-phosphatidyltransferase | L-Serine + CDP-1,2-diisohexadecanoylglycerol → CMP + H+ + Diisohexadecanoylphosphatidylserine | cytosol | 2.7.8.8 | peg.4691 | -
isohexadecanoyl-phosphatidylserine decarboxylase | 2 H+ + Diisohexadecanoylphosphatidylserine ⇌ CO2 + Diisohexadecanoylphosphatidylethanolamine | cytosol | 4.1.1.65 | peg.4954 | -
isohexadecanoyl-Diacylglycerol kinase | ATP + 1,2-Diisohexadecanoyl-sn-glycerol ⇌ ADP + 1,2-diisohexadecanoyl-sn-glycerol 3-phosphate | cytosol | 2.7.1.107 | peg.3603 | -
isohexadecanoyl-glycerol-3-phosphate O-acyltransferase | Glycerol-3-phosphate + fa6coa → CoA + 1-isohexadecanoyl-sn-glycerol 3-phosphate | cytosol | 2.3.1.15 | (peg.2969 and peg.582) or (peg.3673) | -
12-methyl-tridecanoyl-ACP:[acyl-carrier-protein] transferase | CoA + 12-methyl-tridecanoyl-ACP ⇌ fa1coa + ACP | cytosol | 2.3.1.0 | peg.2968 | -
isotetradecanoyl-glycerol-3-phosphate O-acyltransferase | Glycerol-3-phosphate + fa1coa → CoA + 1-isotetradecanoyl-sn-glycerol 3-phosphate | cytosol | 2.3.1.15 | (peg.2969 and peg.582) or (peg.3673) | -
isotetradecanoyl-1-acylglycerol-3-phosphate O-acyltransferase | fa1coa + 1-isotetradecanoyl-sn-glycerol 3-phosphate → CoA + 1,2-diisotetradecanoyl-sn-glycerol 3-phosphate | cytosol | 2.3.1.51 | (peg.2537) or (peg.5) | -
isotetradecanoyl-Diacylglycerol kinase | ATP + 1,2-Diisotetradecanoyl-sn-glycerol ⇌ ADP + 1,2-diisotetradecanoyl-sn-glycerol 3-phosphate | cytosol | 2.7.1.107 | peg.3603 | -
isotetradecanoyl-phosphatidate cytidylyltransferase | CTP + 1,2-diisotetradecanoyl-sn-glycerol 3-phosphate ⇌ PPi + CDP-1,2-diisotetradecanoylglycerol | cytosol | 2.7.7.41 | (peg.2536) or (peg.3651) | -
isotetradecanoyl-CDPdiacylglycerol:sn-glycerol-3-phosphate 3-phosphatidyltransferase | Glycerol-3-phosphate + CDP-1,2-diisotetradecanoylglycerol ⇌ CMP + Diisotetradecanoylphosphatidylglycerophosphate | cytosol | 2.7.8.5 | (peg.2541) or (peg.2584) | -
isotetradecanoyl-Phosphatidylglycerophosphate phosphohydrolase | H2O + Diisotetradecanoylphosphatidylglycerophosphate → Phosphate + H+ + Diisotetradecanoylphosphatidylglycerol | cytosol | 3.1.3.27 | peg.4049 | -
isotetradecanoyl-CDPdiacylglycerol-serine O-phosphatidyltransferase | L-Serine + CDP-1,2-diisotetradecanoylglycerol → CMP + H+ + Diisotetradecanoylphosphatidylserine | cytosol | 2.7.8.8 | peg.4691 | -
isotetradecanoyl-phosphatidylserine decarboxylase | 2 H+ + Diisotetradecanoylphosphatidylserine ⇌ CO2 + Diisotetradecanoylphosphatidylethanolamine | cytosol | 4.1.1.65 | peg.4954 | -
hexadecanoyl-ACP:[acyl-carrier-protein] transferase | CoA + hexadecanoyl-acp ⇌ Palmitoyl-CoA + ACP | cytosol | 2.3.1.2 | peg.2968 | -
palmitoyl-glycerol-3-phosphate O-acyltransferase | Glycerol-3-phosphate + Palmitoyl-CoA → CoA + 1-hexadecanoyl-sn-glycerol 3-phosphate | cytosol | 2.3.1.15 | (peg.2969 and peg.582) or (peg.3673) | -
Lysophospholipase L1 (2-acylglycerophosphotidate, n-C16:0) (periplasm) | H2O + 1-hexadecanoyl-sn-glycerol 3-phosphate ⇌ H+ + Glycerol-3-phosphate + Palmitate | cytosol | 3.1.1.5 | (peg.309) or (peg.3301) | -
Lysophospholipase L2 (2-acylglycerophosphotidate, n-C14:0) | H2O + 2-tetradecanoyl-sn-glycerol 3-phosphate ⇌ H+ + Glycerol-3-phosphate + Myristic acid | cytosol | 3.1.1.5 | (peg.309) or (peg.3301) | -
isoheptadecanoyl-CDPdiacylglycerol:sn-glycerol-3-phosphate 3-phosphatidyltransferase | Glycerol-3-phosphate + CDP-1,2-diisoheptadecanoylglycerol ⇌ CMP + Diisoheptadecanoylphosphatidylglycerophosphate | cytosol | 2.7.8.5 | (peg.2541) or (peg.2584) | -
isoheptadecanoyl-Phosphatidylglycerophosphate phosphohydrolase | H2O + Diisoheptadecanoylphosphatidylglycerophosphate → Phosphate + H+ + Diisoheptadecanoylphosphatidylglycerol | cytosol | 3.1.3.27 | peg.4049 | -
isopentadecanoyl-glycerol-3-phosphate O-acyltransferase | Glycerol-3-phosphate + fa3coa → CoA + 1-isopentadecanoyl-sn-glycerol 3-phosphate | cytosol | 2.3.1.15 | (peg.2969 and peg.582) or (peg.3673) | -
isopentadecanoyl-1-acylglycerol-3-phosphate O-acyltransferase | fa3coa + 1-isopentadecanoyl-sn-glycerol 3-phosphate → CoA + 1,2-diisopentadecanoyl-sn-glycerol 3-phosphate | cytosol | 2.3.1.51 | (peg.2537) or (peg.5) | -
isopentadecanoyl-phosphatidate cytidylyltransferase | CTP + 1,2-diisopentadecanoyl-sn-glycerol 3-phosphate ⇌ PPi + CDP-1,2-diisopentadecanoylglycerol | cytosol | 2.7.7.41 | (peg.2536) or (peg.3651) | -
isopentadecanoyl-CDPdiacylglycerol:sn-glycerol-3-phosphate 3-phosphatidyltransferase | Glycerol-3-phosphate + CDP-1,2-diisopentadecanoylglycerol ⇌ CMP + Diisopentadecanoylphosphatidylglycerophosphate | cytosol | 2.7.8.5 | (peg.2541) or (peg.2584) | -
isopentadecanoyl-Phosphatidylglycerophosphate phosphohydrolase | H2O + Diisopentadecanoylphosphatidylglycerophosphate → Phosphate + H+ + Diisopentadecanoylphosphatidylglycerol | cytosol | 3.1.3.27 | peg.4049 | -
isopentadecanoyl-CDPdiacylglycerol-serine O-phosphatidyltransferase | L-Serine + CDP-1,2-diisopentadecanoylglycerol → CMP + H+ + Diisopentadecanoylphosphatidylserine | cytosol | 2.7.8.8 | peg.4691 | -
isopentadecanoyl-phosphatidylserine decarboxylase | 2 H+ + Diisopentadecanoylphosphatidylserine ⇌ CO2 + Diisopentadecanoylphosphatidylethanolamine | cytosol | 4.1.1.65 | peg.4954 | -
isopentadecanoyl-Diacylglycerol kinase | ATP + 1,2-Diisopentadecanoyl-sn-glycerol ⇌ ADP + 1,2-diisopentadecanoyl-sn-glycerol 3-phosphate | cytosol | 2.7.1.107 | peg.3603 | -
glycerol-3-phosphate dehydrogenase (ubiquinone-8) | Glycerol-3-phosphate + Ubiquinone-8 → Glycerone-phosphate + Ubiquinol-8 | cytosol | 1.1.5.3, 1.1.99.5 | peg.3025 | -
Phosphatidylglycerol synthase (n-C12:0) | Glycerol-3-phosphate + CDP-1,2-didodecanoylglycerol ⇌ CMP + Phosphatidylglycerophosphate didodecanoyl | cytosol | 2.7.8.5 | (peg.2541) or (peg.2584) | -
phosphatidylglycerol phosphate phosphatase (n-C14:0) | H2O + Phosphatidylglycerophosphate didodecanoyl → Phosphate + H+ + Phosphatidylglycerol didodecanoyl | cytosol | 3.1.3.27 | peg.4049 | -
anteisoheptadecanoyl-glycerol-3-phosphate O-acyltransferase | Glycerol-3-phosphate + fa12coa → CoA + 1-anteisoheptadecanoyl-sn-glycerol 3-phosphate | cytosol | 2.3.1.15 | (peg.2969 and peg.582) or (peg.3673) | -
anteisoheptadecanoyl-1-acylglycerol-3-phosphate O-acyltransferase | fa12coa + 1-anteisoheptadecanoyl-sn-glycerol 3-phosphate → CoA + 1,2-dianteisoheptadecanoyl-sn-glycerol 3-phosphate | cytosol | 2.3.1.51 | (peg.2537) or (peg.5) | -
anteisoheptadecanoyl-phosphatidate cytidylyltransferase | CTP + 1,2-dianteisoheptadecanoyl-sn-glycerol 3-phosphate ⇌ PPi + CDP-1,2-dianteisoheptadecanoylglycerol | cytosol | 2.7.7.41 | (peg.2536) or (peg.3651) | -
anteisoheptadecanoyl-CDPdiacylglycerol-serine O-phosphatidyltransferase | L-Serine + CDP-1,2-dianteisoheptadecanoylglycerol → CMP + H+ + Dianteisoheptadecanoylphosphatidylserine | cytosol | 2.7.8.8 | peg.4691 | -
anteisoheptadecanoyl-phosphatidylserine decarboxylase | 2 H+ + Dianteisoheptadecanoylphosphatidylserine ⇌ CO2 + Dianteisoheptadecanoylphosphatidylethanolamine | cytosol | 4.1.1.65 | peg.4954 | -
anteisoheptadecanoyl-CDPdiacylglycerol:sn-glycerol-3-phosphate 3-phosphatidyltransferase | Glycerol-3-phosphate + CDP-1,2-dianteisoheptadecanoylglycerol ⇌ CMP + Dianteisoheptadecanoylphosphatidylglycerophosphate | cytosol | 2.7.8.5 | (peg.2541) or (peg.2584) | -
anteisoheptadecanoyl-Phosphatidylglycerophosphate phosphohydrolase | H2O + Dianteisoheptadecanoylphosphatidylglycerophosphate → Phosphate + H+ + Dianteisoheptadecanoylphosphatidylglycerol | cytosol | 3.1.3.27 | peg.4049 | -
anteisoheptadecanoyl-cardiolipin synthase | 2 Dianteisoheptadecanoylphosphatidylglycerol ⇌ Glycerol + Anteisoheptadecanoylcardiolipin (B. subtilis) | cytosol | - | (peg.2155) or (peg.5307) or (peg.5391) | -
anteisopentadecanoyl-cardiolipin synthase | 2 Dianteisopentadecanoylphosphatidylglycerol ⇌ Glycerol + Anteisopentadecanoylcardiolipin (B. subtilis) | cytosol | - | (peg.2155) or (peg.5307) or (peg.5391) | -
glycerol transport in/out via diffusion reversible | Glycerol [cytosol] ⇌ Glycerol [extracellular] | several | - | peg.3581 | -
myristoyl-cardiolipin synthase | 2 Phosphatidylglycerol ditetradecanoyl ⇌ Glycerol + Myristoylcardiolipin (B. subtilis) | cytosol | - | (peg.2155) or (peg.5307) or (peg.5391) | -
anteisoheptadecanoyl-Diacylglycerol kinase | ATP + 1,2-Dianteisoheptadecanoyl-sn-glycerol ⇌ ADP + 1,2-dianteisoheptadecanoyl-sn-glycerol 3-phosphate | cytosol | 2.7.1.107 | peg.3603 | -
Lysophospholipase L1 (2-acylglycerophosphotidate, n-C12:0) (periplasm) | H2O + 1-dodecanoyl-sn-glycerol 3-phosphate ⇌ H+ + Glycerol-3-phosphate + ddca | cytosol | 3.1.1.5 | (peg.309) or (peg.3301) | -
Lysophospholipase L2 (2-acylglycerophosphotidate, n-C18:0) | H2O + 2-octadecanoyl-sn-glycerol 3-phosphate ⇌ H+ + Glycerol-3-phosphate + ocdca | cytosol | 3.1.1.5 | (peg.309) or (peg.3301) | -
myristoyl-glycerol-3-phosphate O-acyltransferase | Glycerol-3-phosphate + Myristoyl-CoA → CoA + 1-tetradecanoyl-sn-glycerol 3-phosphate | cytosol | 2.3.1.15 | (peg.2969 and peg.582) or (peg.3673) | -
myristoyl-1-acylglycerol-3-phosphate O-acyltransferase | Myristoyl-CoA + 1-tetradecanoyl-sn-glycerol 3-phosphate → CoA + 1,2-ditetradecanoyl-sn-glycerol 3-phosphate | cytosol | 2.3.1.51 | (peg.2537) or (peg.5) | -
CDP-diacylglycerol synthetase (n-C14:0) | CTP + 1,2-ditetradecanoyl-sn-glycerol 3-phosphate ⇌ PPi + CDP-1,2-ditetradecanoylglycerol | cytosol | 2.7.7.41 | (peg.2536) or (peg.3651) | -
Phosphatidylserine syntase (n-C14:0) | L-Serine + CDP-1,2-ditetradecanoylglycerol → CMP + H+ + phosphatidylserine ditetradecanoyl | cytosol | 2.7.8.8 | peg.4691 | -
Phosphatidylserine decarboxylase (n-C14:0) | 2 H+ + phosphatidylserine ditetradecanoyl ⇌ CO2 + phosphatidylethanolamine ditetradecanoyl | cytosol | 4.1.1.65 | peg.4954 | -
Phosphatidylglycerol synthase (n-C14:0) | Glycerol-3-phosphate + CDP-1,2-ditetradecanoylglycerol ⇌ CMP + Phosphatidylglycerophosphate ditetradecanoyl | cytosol | 2.7.8.5 | (peg.2541) or (peg.2584) | -
phosphatidylglycerol phosphate phosphatase (n-C14:0) | H2O + Phosphatidylglycerophosphate ditetradecanoyl → Phosphate + H+ + Phosphatidylglycerol ditetradecanoyl | cytosol | 3.1.3.27 | peg.4049 | -
diacylglycerol kinase (n-C14:0) | ATP + 1,2-Diacyl-sn-glycerol ditetradecanoyl ⇌ ADP + 1,2-ditetradecanoyl-sn-glycerol 3-phosphate | cytosol | 2.7.1.107 | peg.3603 | -
Lysophospholipase L1 (2-acylglycerophosphotidate, n-C14:0) (periplasm) | H2O + 1-tetradecanoyl-sn-glycerol 3-phosphate ⇌ H+ + Glycerol-3-phosphate + Myristic acid | cytosol | 3.1.1.5 | (peg.309) or (peg.3301) | -
glycerol-3-phosphate acyltransferase (C16:0) | Glycerol-3-phosphate + Palmitoyl-ACP → ACP + 1-hexadecanoyl-sn-glycerol 3-phosphate | cytosol | 2.3.1.15 | (peg.2969 and peg.582) or (peg.3673) | -
13-methyl-tetra-decanoyl-ACP:[acyl-carrier-protein] transferase | CoA + 13-methyl-tetra-decanoyl-ACP ⇌ fa3coa + ACP | cytosol | 2.3.1.0 | peg.2968 | -
12-methyl-tetra-decanoyl-ACP:[acyl-carrier-protein] transferase | CoA + 12-methyl-tetra-decanoyl-ACP ⇌ fa4coa + ACP | cytosol | 2.3.1.0 | peg.2968 | -
anteisopentadecanoyl-glycerol-3-phosphate O-acyltransferase | Glycerol-3-phosphate + fa4coa → CoA + 1-anteisopentadecanoyl-sn-glycerol 3-phosphate | cytosol | 2.3.1.15 | (peg.2969 and peg.582) or (peg.3673) | -
anteisopentadecanoyl-1-acylglycerol-3-phosphate O-acyltransferase | fa4coa + 1-anteisopentadecanoyl-sn-glycerol 3-phosphate → CoA + 1,2-dianteisopentadecanoyl-sn-glycerol 3-phosphate | cytosol | 2.3.1.51 | (peg.2537) or (peg.5) | -
anteisopentadecanoyl-Diacylglycerol kinase | ATP + 1,2-Dianteisopentadecanoyl-sn-glycerol ⇌ ADP + 1,2-dianteisopentadecanoyl-sn-glycerol 3-phosphate | cytosol | 2.7.1.107 | peg.3603 | -
anteisopentadecanoyl-phosphatidate cytidylyltransferase | CTP + 1,2-dianteisopentadecanoyl-sn-glycerol 3-phosphate ⇌ PPi + CDP-1,2-dianteisopentadecanoylglycerol | cytosol | 2.7.7.41 | (peg.2536) or (peg.3651) | -
anteisopentadecanoyl-CDPdiacylglycerol-serine O-phosphatidyltransferase | L-Serine + CDP-1,2-dianteisopentadecanoylglycerol → CMP + H+ + Dianteisopentadecanoylphosphatidylserine | cytosol | 2.7.8.8 | peg.4691 | -
anteisopentadecanoyl-phosphatidylserine decarboxylase | 2 H+ + Dianteisopentadecanoylphosphatidylserine ⇌ CO2 + Dianteisopentadecanoylphosphatidylethanolamine | cytosol | 4.1.1.65 | peg.4954 | -
anteisopentadecanoyl-CDPdiacylglycerol:sn-glycerol-3-phosphate 3-phosphatidyltransferase | Glycerol-3-phosphate + CDP-1,2-dianteisopentadecanoylglycerol ⇌ CMP + Dianteisopentadecanoylphosphatidylglycerophosphate | cytosol | 2.7.8.5 | (peg.2541) or (peg.2584) | -
anteisopentadecanoyl-Phosphatidylglycerophosphate phosphohydrolase | H2O + Dianteisopentadecanoylphosphatidylglycerophosphate → Phosphate + H+ + Dianteisopentadecanoylphosphatidylglycerol | cytosol | 3.1.3.27 | peg.4049 | -
2-methylbutanoyl-CoA:[acyl-carrier-protein] transferase | 2-Methylbutyryl-CoA + ACP ⇌ CoA + 2-methylbutyryl-ACP | cytosol | 2.3.1.0 | peg.2968 | -
4-methyl-3-oxo-hexanoyl-ACP:malonyl-[acyl-carrier-protein] C-acyltransferase (decarboxylating) | H+ + Malonyl-acyl-carrierprotein- + 2-methylbutyryl-ACP → CO2 + ACP + 4-methyl-3-oxo-hexanoyl-ACP | cytosol | 2.3.1.0 | peg.2965 | -
tetradecanoyl-ACP:[acyl-carrier-protein] transferase | CoA + Myristoyl-ACP ⇌ Myristoyl-CoA + ACP | cytosol | 2.3.1.1 | peg.2968 | -
14-methyl-hexa-decanoyl-ACP:[acyl-carrier-protein] transferase | CoA + 14-methyl-hexa-decanoyl-ACP ⇌ fa12coa + ACP | cytosol | 2.3.1.0 | peg.2968 | -
15-methyl-hexa-decanoyl-ACP:[acyl-carrier-protein] transferase | CoA + 15-methyl-hexa-decanoyl-ACP ⇌ fa11coa + ACP | cytosol | 2.3.1.0 | peg.2968 | -
isoheptadecanoyl-1-acylglycerol-3-phosphate O-acyltransferase | fa11coa + 1-isoheptadecanoyl-sn-glycerol 3-phosphate → CoA + 1,2-diisoheptadecanoyl-sn-glycerol 3-phosphate | cytosol | 2.3.1.51 | (peg.2537) or (peg.5) | -
isoheptadecanoyl-Diacylglycerol kinase | ATP + 1,2-Diisoheptadecanoyl-sn-glycerol ⇌ ADP + 1,2-diisoheptadecanoyl-sn-glycerol 3-phosphate | cytosol | 2.7.1.107 | peg.3603 | -
isoheptadecanoyl-phosphatidate cytidylyltransferase | CTP + 1,2-diisoheptadecanoyl-sn-glycerol 3-phosphate ⇌ PPi + CDP-1,2-diisoheptadecanoylglycerol | cytosol | 2.7.7.41 | (peg.2536) or (peg.3651) | -
isoheptadecanoyl-CDPdiacylglycerol-serine O-phosphatidyltransferase | L-Serine + CDP-1,2-diisoheptadecanoylglycerol → CMP + H+ + Diisoheptadecanoylphosphatidylserine | cytosol | 2.7.8.8 | peg.4691 | -
isoheptadecanoyl-phosphatidylserine decarboxylase | 2 H+ + Diisoheptadecanoylphosphatidylserine ⇌ CO2 + Diisoheptadecanoylphosphatidylethanolamine | cytosol | 4.1.1.65 | peg.4954 | -
isoheptadecanoyl-glycerol-3-phosphate O-acyltransferase | Glycerol-3-phosphate + fa11coa → CoA + 1-isoheptadecanoyl-sn-glycerol 3-phosphate | cytosol | 2.3.1.15 | (peg.2969 and peg.582) or (peg.3673) | -
stearyl-ACP:[acyl-carrier-protein] transferase | CoA + Octodecanoyl-ACP ⇌ strcoa + ACP | cytosol | 2.3.1.3 | peg.2968 | -
stearoyl-1-acylglycerol-3-phosphate O-acyltransferase | strcoa + 1-octadecanoyl-sn-glycerol 3-phosphate → CoA + 1,2-dioctadecanoyl-sn-glycerol 3-phosphate | cytosol | 2.3.1.51 | (peg.2537) or (peg.5) | -
CDP-diacylglycerol synthetase (n-C18:0) | CTP + 1,2-dioctadecanoyl-sn-glycerol 3-phosphate ⇌ PPi + CDP-1,2-dioctadecanoylglycerol | cytosol | 2.7.7.41 | (peg.2536) or (peg.3651) | -
Phosphatidylserine syntase (n-C18:0) | L-Serine + CDP-1,2-dioctadecanoylglycerol → CMP + H+ + phosphatidylserine dioctadecanoyl | cytosol | 2.7.8.8 | peg.4691 | -
Phosphatidylserine decarboxylase (n-C18:0) | 2 H+ + phosphatidylserine dioctadecanoyl ⇌ CO2 + phosphatidylethanolamine dioctadecanoyl | cytosol | 4.1.1.65 | peg.4954 | -
diacylglycerol kinase (n-C18:0) | ATP + 1,2-Diacyl-sn-glycerol dioctadecanoyl ⇌ ADP + 1,2-dioctadecanoyl-sn-glycerol 3-phosphate | cytosol | 2.7.1.107 | peg.3603 | -
stearoyl-glycerol-3-phosphate O-acyltransferase | Glycerol-3-phosphate + strcoa → CoA + 1-octadecanoyl-sn-glycerol 3-phosphate | cytosol | 2.3.1.15 | (peg.2969 and peg.582) or (peg.3673) | -
Lysophospholipase L1 (2-acylglycerophosphotidate, n-C18:0) (periplasm) | H2O + 1-octadecanoyl-sn-glycerol 3-phosphate ⇌ H+ + Glycerol-3-phosphate + ocdca | cytosol | 3.1.1.5 | (peg.309) or (peg.3301) | -
Phosphatidylglycerol synthase (n-C16:0) | Glycerol-3-phosphate + CDP-1,2-dihexadecanoylglycerol ⇌ CMP + Phosphatidylglycerophosphate dihexadecanoyl | cytosol | 2.7.8.5 | (peg.2541) or (peg.2584) | -
phosphatidylglycerol phosphate phosphatase (n-C16:0) | H2O + Phosphatidylglycerophosphate dihexadecanoyl → Phosphate + H+ + Phosphatidylglycerol dihexadecanoyl | cytosol | 3.1.3.27 | peg.4049 | -
glycerol-3-phosphate acyltransferase (C14:1) | Glycerol-3-phosphate + Tetradecenoyl-ACP → ACP + 1-tetradec-7-enoyl-sn-glycerol 3-phosphate | cytosol | 2.3.1.15 | (peg.2969 and peg.582) or (peg.3673) | -
1-tetradec-7-enoyl-sn-glycerol 3-phosphate O-acyltransferase (n-C14:1) | Tetradecenoyl-ACP + 1-tetradec-7-enoyl-sn-glycerol 3-phosphate → ACP + 1,2-ditetradec-7-enoyl-sn-glycerol 3-phosphate | cytosol | 2.3.1.51 | (peg.2537) or (peg.5) | -
diacylglycerol kinase (n-C14:1) | ATP + 1,2-Diacyl-sn-glycerol ditetradec-7-enoyl ⇌ ADP + 1,2-ditetradec-7-enoyl-sn-glycerol 3-phosphate | cytosol | 2.7.1.107 | peg.3603 | -
CDP-diacylglycerol synthetase (n-C14:1) | CTP + 1,2-ditetradec-7-enoyl-sn-glycerol 3-phosphate ⇌ PPi + CDP-1,2-ditetradec-7-enoylglycerol | cytosol | 2.7.7.41 | (peg.2536) or (peg.3651) | -
Phosphatidylserine syntase (n-C14:1) | L-Serine + CDP-1,2-ditetradec-7-enoylglycerol → CMP + H+ + phosphatidylserine ditetradec-7-enoyl | cytosol | 2.7.8.8 | peg.4691 | -
Phosphatidylserine decarboxylase (n-C14:1) | 2 H+ + phosphatidylserine ditetradec-7-enoyl ⇌ CO2 + phosphatidylethanolamine ditetradec-7-enoyl | cytosol | 4.1.1.65 | peg.4954 | -
Phosphatidylglycerol synthase (n-C14:1) | Glycerol-3-phosphate + CDP-1,2-ditetradec-7-enoylglycerol ⇌ CMP + Phosphatidylglycerophosphate ditetradec-7-enoyl | cytosol | 2.7.8.5 | (peg.2541) or (peg.2584) | -
phosphatidylglycerol phosphate phosphatase (n-C14:1) | H2O + Phosphatidylglycerophosphate ditetradec-7-enoyl → Phosphate + H+ + Phosphatidylglycerol ditetradec-7-enoyl | cytosol | 3.1.3.27 | peg.4049 | -
Lysophospholipase L1 (2-acylglycerophosphotidate, n-C14:1) (periplasm) | H2O + 1-tetradec-7-enoyl-sn-glycerol 3-phosphate ⇌ H+ + Glycerol-3-phosphate + tetradecenoate | cytosol | 3.1.1.5 | (peg.309) or (peg.3301) | -
glycerol-3-phosphate acyltransferase (C12:0) | Glycerol-3-phosphate + Dodecanoyl-ACP → ACP + 1-dodecanoyl-sn-glycerol 3-phosphate | cytosol | 2.3.1.15 | (peg.2969 and peg.582) or (peg.3673) | -
1-tetradecanoyl-sn-glycerol 3-phosphate O-acyltransferase (n-C12:0) | Dodecanoyl-ACP + 1-dodecanoyl-sn-glycerol 3-phosphate → ACP + 1,2-didodecanoyl-sn-glycerol 3-phosphate | cytosol | 2.3.1.51 | (peg.2537) or (peg.5) | -
diacylglycerol kinase (n-C12:0) | ATP + 1,2-Diacyl-sn-glycerol didodecanoyl ⇌ ADP + 1,2-didodecanoyl-sn-glycerol 3-phosphate | cytosol | 2.7.1.107 | peg.3603 | -
CDP-diacylglycerol synthetase (n-C12:0) | CTP + 1,2-didodecanoyl-sn-glycerol 3-phosphate ⇌ PPi + CDP-1,2-didodecanoylglycerol | cytosol | 2.7.7.41 | (peg.2536) or (peg.3651) | -
Phosphatidylserine syntase (n-C12:0) | L-Serine + CDP-1,2-didodecanoylglycerol → CMP + H+ + phosphatidylserine didodecanoyl | cytosol | 2.7.8.8 | peg.4691 | -
Phosphatidylserine decarboxylase (n-C12:0) | 2 H+ + phosphatidylserine didodecanoyl ⇌ CO2 + phosphatidylethanolamine didodecanoyl | cytosol | 4.1.1.65 | peg.4954 | -
Phosphatidylglycerol synthase (n-C16:1) | Glycerol-3-phosphate + CDP-1,2-dihexadec-9-enoylglycerol ⇌ CMP + Phosphatidylglycerophosphate dihexadec-9-enoyl | cytosol | 2.7.8.5 | (peg.2541) or (peg.2584) | -
phosphatidylglycerol phosphate phosphatase (n-C16:1) | H2O + Phosphatidylglycerophosphate dihexadec-9-enoyl → Phosphate + H+ + Phosphatidylglycerol dihexadec-9-enoyl | cytosol | 3.1.3.27 | peg.4049 | -
Lysophospholipase L2 (2-acylglycerophosphotidate, n-C14:1) | H2O + 2-tetradec-7-enoyl-sn-glycerol 3-phosphate ⇌ H+ + Glycerol-3-phosphate + tetradecenoate | cytosol | 3.1.1.5 | (peg.309) or (peg.3301) | -
glycerol-3-phosphate acyltransferase (C18:0) | Glycerol-3-phosphate + Octadecanoyl-ACP → ACP + 1-octadecanoyl-sn-glycerol 3-phosphate | cytosol | 2.3.1.15 | (peg.2969 and peg.582) or (peg.3673) | -
1-octadecanoyl-sn-glycerol 3-phosphate O-acyltransferase (n-C18:0) | Octadecanoyl-ACP + 1-octadecanoyl-sn-glycerol 3-phosphate → ACP + 1,2-dioctadecanoyl-sn-glycerol 3-phosphate | cytosol | 2.3.1.51 | (peg.2537) or (peg.5) | -
glycerol-3-phosphate transport in via proton symport | H+ [extracellular] + Glycerol-3-phosphate [extracellular] ⇌ H+ [cytosol] + Glycerol-3-phosphate [cytosol] | several | - | peg.5232 | -
Phosphatidylglycerol synthase (n-C18:1) | Glycerol-3-phosphate + CDP-1,2-dioctadec-11-enoylglycerol ⇌ CMP + Phosphatidylglycerophosphate dioctadec-11-enoyl | cytosol | 2.7.8.5 | (peg.2541) or (peg.2584) | -
phosphatidylglycerol phosphate phosphatase (n-C18:1) | H2O + Phosphatidylglycerophosphate dioctadec-11-enoyl → Phosphate + H+ + Phosphatidylglycerol dioctadec-11-enoyl | cytosol | 3.1.3.27 | peg.4049 | -
Lysophospholipase L2 (2-acylglycerophosphotidate, n-C12:0) | H2O + 2-dodecanoyl-sn-glycerol 3-phosphate ⇌ H+ + Glycerol-3-phosphate + ddca | cytosol | 3.1.1.5 | (peg.309) or (peg.3301) | -
glycerol-3-phosphate acyltransferase (C16:1) | Glycerol-3-phosphate + Hexadecenoyl-ACP → ACP + 1-hexadec-9-enoyl-sn-glycerol 3-phosphate | cytosol | 2.3.1.15 | (peg.2969 and peg.582) or (peg.3673) | -
1-hexadec-7-enoyl-sn-glycerol 3-phosphate O-acyltransferase (n-C16:1) | Hexadecenoyl-ACP + 1-hexadec-9-enoyl-sn-glycerol 3-phosphate → ACP + 1,2-dihexadec-9-enoyl-sn-glycerol 3-phosphate | cytosol | 2.3.1.51 | (peg.2537) or (peg.5) | -
diacylglycerol kinase (n-C16:1) | ATP + 1,2-Diacyl-sn-glycerol dihexadec-9-enoyl ⇌ ADP + 1,2-dihexadec-9-enoyl-sn-glycerol 3-phosphate | cytosol | 2.7.1.107 | peg.3603 | -
CDP-diacylglycerol synthetase (n-C16:1) | CTP + 1,2-dihexadec-9-enoyl-sn-glycerol 3-phosphate ⇌ PPi + CDP-1,2-dihexadec-9-enoylglycerol | cytosol | 2.7.7.41 | (peg.2536) or (peg.3651) | -
Phosphatidylserine syntase (n-C16:1) | L-Serine + CDP-1,2-dihexadec-9-enoylglycerol → CMP + H+ + phosphatidylserine dihexadec-9-enoyl | cytosol | 2.7.8.8 | peg.4691 | -
Phosphatidylserine decarboxylase (n-C16:1) | 2 H+ + phosphatidylserine dihexadec-9-enoyl ⇌ CO2 + phosphatidylethanolamine dihexadec-9enoyl | cytosol | 4.1.1.65 | peg.4954 | -
Lysophospholipase L2 (2-acylglycerophosphotidate, n-C16:1) | H2O + 2-hexadec-9-enoyl-sn-glycerol 3-phosphate ⇌ H+ + Glycerol-3-phosphate + hexadecenoate | cytosol | 3.1.1.5 | (peg.309) or (peg.3301) | -
Lysophospholipase L1 (2-acylglycerophosphotidate, n-C18:1) (periplasm) | H2O + 1-octadec-11-enoyl-sn-glycerol 3-phosphate ⇌ H+ + Glycerol-3-phosphate + octadecenoate | cytosol | 3.1.1.5 | (peg.309) or (peg.3301) | -
glycerol-3-phosphate acyltransferase (C18:1) | Glycerol-3-phosphate + Octadecenoyl-ACP → ACP + 1-octadec-11-enoyl-sn-glycerol 3-phosphate | cytosol | 2.3.1.15 | (peg.2969 and peg.582) or (peg.3673) | -
1-octadec-7-enoyl-sn-glycerol 3-phosphate O-acyltransferase (n-C18:1) | Octadecenoyl-ACP + 1-octadec-11-enoyl-sn-glycerol 3-phosphate → ACP + 1,2-dioctadec-11-enoyl-sn-glycerol 3-phosphate | cytosol | 2.3.1.51 | (peg.2537) or (peg.5) | -
CDP-diacylglycerol synthetase (n-C18:1) | CTP + 1,2-dioctadec-11-enoyl-sn-glycerol 3-phosphate ⇌ PPi + CDP-1,2-dioctadec-11-enoylglycerol | cytosol | 2.7.7.41 | (peg.2536) or (peg.3651) | -
Phosphatidylserine syntase (n-C18:1) | L-Serine + CDP-1,2-dioctadec-11-enoylglycerol → CMP + H+ + phosphatidylserine dioctadec-11-enoyl | cytosol | 2.7.8.8 | peg.4691 | -
Phosphatidylserine decarboxylase (n-C18:1) | 2 H+ + phosphatidylserine dioctadec-11-enoyl ⇌ CO2 + phosphatidylethanolamine dioctadec-11-enoyl | cytosol | 4.1.1.65 | peg.4954 | -
diacylglycerol kinase (n-C18:1) | ATP + 1,2-Diacyl-sn-glycerol dioctadec-11-enoyl ⇌ ADP + 1,2-dioctadec-11-enoyl-sn-glycerol 3-phosphate | cytosol | 2.7.1.107 | peg.3603 | -
Lysophospholipase L1 (2-acylglycerophosphoglycerol, n-C18:1) (periplasm) | H2O + 1-Acyl-sn-glycero-3-phosphoglycerol octadec-11-enoyl ⇌ H+ + Glycerophosphoglycerol + octadecenoate | cytosol | 3.1.1.5 | (peg.309) or (peg.3301) | -
Lysophospholipase L1 (2-acylglycerophosphoglycerol, n-C16:1) (periplasm) | H2O + 1-Acyl-sn-glycero-3-phosphoglycerol hexadec-9-enoyl ⇌ H+ + Glycerophosphoglycerol + hexadecenoate | cytosol | 3.1.1.5 | (peg.309) or (peg.3301) | -
Lysophospholipase L2 (2-acylglycerophosphoglycerol, n-C12:0) | H2O + 2-Acyl-sn-glycero-3-phosphoglycerol dodecanoyl ⇌ H+ + ddca + Glycerophosphoglycerol | cytosol | 3.1.1.5 | (peg.309) or (peg.3301) | -
Lysophospholipase L2 (2-acylglycerophosphoethanolamine, n-C12:0) | H2O + 2-Acyl-sn-glycero-3-phosphoethanolamine dodecanoyl ⇌ H+ + Glycerophosphoethanolamine + ddca | cytosol | 3.1.1.5 | (peg.309) or (peg.3301) | -
Lysophospholipase L2 (2-acylglycerophosphoethanolamine, n-C16:0) | H2O + 2-Acyl-sn-glycero-3-phosphoethanolamine (n-C16:0) ⇌ H+ + Palmitate + Glycerophosphoethanolamine | cytosol | 3.1.1.5 | (peg.309) or (peg.3301) | -
Hexadecanoate transport via proton symport | H+ [extracellular] + Palmitate [extracellular] ⇌ H+ [cytosol] + Palmitate [cytosol] | several | - | (peg.1289) or (peg.1765) or (peg.4589) | -
Lysophospholipase L2 (2-acylglycerophosphoglycerol, n-C16:0) | H2O + 2-Acyl-sn-glycero-3-phosphoglycerol hexadecanoyl ⇌ H+ + Palmitate + Glycerophosphoglycerol | cytosol | 3.1.1.5 | (peg.309) or (peg.3301) | -
Lysophospholipase L2 (2-acylglycerophosphoglycerol, n-C16:1) | H2O + 2-Acyl-sn-glycero-3-phosphoglycerol hexadec-9-enoyl ⇌ H+ + Glycerophosphoglycerol + hexadecenoate | cytosol | 3.1.1.5 | (peg.309) or (peg.3301) | -
Lysophospholipase L2 (2-acylglycerophosphoglycerol, n-C14:1) | H2O + 2-Acyl-sn-glycero-3-phosphoglycerol tetradec-7-enoyl ⇌ H+ + Glycerophosphoglycerol + tetradecenoate | cytosol | 3.1.1.5 | (peg.309) or (peg.3301) | -
Lysophospholipase L1 (2-acylglycerophosphoglycerol, n-C14:1) (periplasm) | H2O + 1-Acyl-sn-glycero-3-phosphoglycerol tetradec-7-enoyl ⇌ H+ + Glycerophosphoglycerol + tetradecenoate | cytosol | 3.1.1.5 | (peg.309) or (peg.3301) | -
Lysophospholipase L1 (2-acylglycerophosphoglycerol, n-C14:0) (periplasm) | H2O + 1-Acyl-sn-glycero-3-phosphoglycerol tetradecanoyl ⇌ H+ + Glycerophosphoglycerol + Myristic acid | cytosol | 3.1.1.5 | (peg.309) or (peg.3301) | -
Lysophospholipase L1 (2-acylglycerophosphoglycerol, n-C18:0) (periplasm) | H2O + 1-Acyl-sn-glycero-3-phosphoglycerol octadecanoyl ⇌ H+ + ocdca + Glycerophosphoglycerol | cytosol | 3.1.1.5 | (peg.309) or (peg.3301) | -
Octadecanoate transport via proton symport | H+ [extracellular] + ocdca [extracellular] ⇌ H+ [cytosol] + ocdca [cytosol] | several | - | (peg.1289) or (peg.1765) or (peg.4589) | -
fatty-acid--CoA ligase (octadecanoate) | ATP + CoA + H+ + ocdca → PPi + AMP + strcoa | cytosol | 6.2.1.3 | (peg.1618) or (peg.2557) or (peg.3299 and peg.3300) or (peg.3859) | -
Lysophospholipase L2 (2-acylglycerophosphoethanolamine, n-C18:0) | H2O + 2-Acyl-sn-glycero-3-phosphoethanolamine (n-C18:0) ⇌ H+ + Glycerophosphoethanolamine + ocdca | cytosol | 3.1.1.5 | (peg.309) or (peg.3301) | -
Lysophospholipase L1 (2-acylglycerophosphoethanolamine, n-C14:0) (periplasm) | H2O + 1-Acyl-sn-glycero-3-phosphoethanolamine tetradecanoyl ⇌ H+ + Glycerophosphoethanolamine + Myristic acid | cytosol | 3.1.1.5 | (peg.309) or (peg.3301) | -
Lysophospholipase L2 (2-acylglycerophosphoethanolamine, n-C14:0) | H2O + 2-Acyl-sn-glycero-3-phosphoethanolamine tetradecanoyl ⇌ H+ + Glycerophosphoethanolamine + Myristic acid | cytosol | 3.1.1.5 | (peg.309) or (peg.3301) | -
fatty-acid--CoA ligase (tetradecanoate) | ATP + CoA + H+ + Myristic acid → PPi + AMP + Myristoyl-CoA | cytosol | 6.2.1.3 | (peg.1618) or (peg.2557) or (peg.3299 and peg.3300) or (peg.3859) | -
Lysophospholipase L2 (2-acylglycerophosphoglycerol, n-C14:0) | H2O + 2-Acyl-sn-glycero-3-phosphoglycerol tetradecanoyl ⇌ H+ + Glycerophosphoglycerol + Myristic acid | cytosol | 3.1.1.5 | (peg.309) or (peg.3301) | -
Lysophospholipase L2 (2-acylglycerophosphoglycerol, n-C18:0) | H2O + 2-Acyl-sn-glycero-3-phosphoglycerol octadecanoyl ⇌ H+ + ocdca + Glycerophosphoglycerol | cytosol | 3.1.1.5 | (peg.309) or (peg.3301) | -
Tetradecanoate transport via proton symport | H+ [extracellular] + Myristic acid [extracellular] ⇌ H+ [cytosol] + Myristic acid [cytosol] | several | - | (peg.1289) or (peg.1765) or (peg.4589) | -
fatty-acid--CoA ligase (hexadecenoate), peroxisomal | ATP + CoA + H+ + hexadecenoate → PPi + AMP + Hexadecenoyl-CoA | cytosol | 6.2.1.3 | (peg.1618) or (peg.2557) or (peg.3299 and peg.3300) or (peg.3859) | -
fatty-acid--CoA ligase (octadecenoate) | ATP + CoA + H+ + octadecenoate → PPi + AMP + Octadecenoyl-CoA | cytosol | 6.2.1.3 | (peg.1618) or (peg.2557) or (peg.3299 and peg.3300) or (peg.3859) | -
4-methyl-3-oxo-hexanoyl-ACP:NADP+ oxidoreductase | NADPH + H+ + 4-methyl-3-oxo-hexanoyl-ACP ⇌ NADP + 4-methyl-3-hydroxy-hexanoyl-ACP | cytosol | 1.1.1.0 | (peg.2967) or (peg.4784) | -
4-methyl-3-hydroxy-hexanoyl-ACP hydro-lyase | 4-methyl-3-hydroxy-hexanoyl-ACP ⇌ H2O + 4-methyl-trans-hex-2-enoyl-ACP | cytosol | 4.2.1.0 | peg.3645 | -
4-methyl-trans-hex-2-enoyl-ACP:NAD+ oxidoreductase (A-specific) | NADH + H+ + 4-methyl-trans-hex-2-enoyl-ACP → NAD + 4-methyl-hexanoyl-ACP | cytosol | 1.3.1.0 | peg.1807 | -
4-methyl-hexanoyl-ACP:malonyl-[acyl-carrier-protein] C-acyltransferase (decarboxylating) | H+ + Malonyl-acyl-carrierprotein- + 4-methyl-hexanoyl-ACP → CO2 + ACP + 6-methyl-3-oxo-octanoyl-ACP | cytosol | 2.3.1.0 | peg.2965 | -
6-methyl-3-oxo-octanoyl-ACP:NADP+ oxidoreductase | NADPH + H+ + 6-methyl-3-oxo-octanoyl-ACP ⇌ NADP + 6-methyl-3-hydroxy-octanoyl-ACP | cytosol | 1.1.1.0 | (peg.2967) or (peg.4784) | -
6-methyl-3-hydroxy-octanoyl-ACP hydro-lyase | 6-methyl-3-hydroxy-octanoyl-ACP ⇌ H2O + 6-methyl-trans-oct-2-enoyl-ACP | cytosol | 4.2.1.0 | peg.3645 | -
6-methyl-trans-oct-2-enoyl-ACP:NAD+ oxidoreductase (A-specific) | NADH + H+ + 6-methyl-trans-oct-2-enoyl-ACP → NAD + 6-methyl-octanoyl-ACP | cytosol | 1.3.1.0 | peg.1807 | -
6-methyl-octanoyl-ACP:malonyl-[acyl-carrier-protein] C-acyltransferase (decarboxylating) | H+ + Malonyl-acyl-carrierprotein- + 6-methyl-octanoyl-ACP → CO2 + ACP + 8-methyl-3-oxo-decanoyl-ACP | cytosol | 2.3.1.0 | peg.2965 | -
8-methyl-3-oxo-decanoyl-ACP:NADP+ oxidoreductase | NADPH + H+ + 8-methyl-3-oxo-decanoyl-ACP ⇌ NADP + 8-methyl-3-hydroxy-decanoyl-ACP | cytosol | 1.1.1.0 | (peg.2967) or (peg.4784) | -
8-methyl-3-hydroxy-decanoyl-ACP hydro-lyase | 8-methyl-3-hydroxy-decanoyl-ACP ⇌ H2O + 8-methyl-trans-dec-2-enoyl-ACP | cytosol | 4.2.1.0 | peg.3645 | -